One subsystem of filtered-Reactions.tbl (DriesClose/Validation-PaRMMoSaHN), a genome-scale metabolic model of an organism or community that the file does not name: 7 reactions and 3 genes.

- H2O + L-Cysteine → H+ + Pyruvate + NH3 + H2S in the cytosol. L-Cysteine hydrogen-sulfide-lyase (deaminating; pyruvate-forming) (EC 4.4.1.1, 4.2.1.15), encoded by MAHDIM_00730 or MAHDIM_04655 or MAHDIM_11165.
- H2O + L-Cystine ⇌ Pyruvate + NH3 + Thiocysteine in the cytosol. L-Cystine L-Cysteine-lyase (deaminating) (EC 4.4.1.1, 4.2.1.15), encoded by MAHDIM_00730 or MAHDIM_04655 or MAHDIM_11165.
- H2O + Cystathionine → Pyruvate + NH3 + Homocysteine in the cytosol. Cystathionine L-homocysteine-lyase (deaminating) (EC 4.4.1.13, 4.4.1.6, 4.4.1.8), encoded by MAHDIM_00730 or MAHDIM_04655.
- H2O + Selenocystathionine → Pyruvate + NH3 + Selenohomocysteine in the cytosol. Selenocystathionine L-homocysteine-lyase (deaminating) (EC 4.4.1.13, 4.4.1.6, 4.4.1.8), encoded by MAHDIM_00730 or MAHDIM_04655.
- H2O + H+ + S-Alkyl-L-cysteine → Pyruvate + NH3 + Alkyl thiol in the cytosol. S-Alkyl-L-cysteine alkylthiol-lyase (deaminating) (EC 4.4.1.13, 4.4.1.6, 4.4.1.8), encoded by MAHDIM_00730 or MAHDIM_04655.
- H2O + H+ + S-Aryl-L-cysteine → Pyruvate + NH3 + RSH in the cytosol. RS-CH2-CH(NH3+)COO- thiol-lyase (deaminating) (EC 4.4.1.13, 4.4.1.6, 4.4.1.8), encoded by MAHDIM_00730 or MAHDIM_04655.
- H2O + (2R)-2-azaniumyl-4-{[(2R)-2-azaniumyl-2-carboxylatoethyl]sulfanyl}butanoate → Pyruvate + NH3 + Homocysteine in the cytosol. L-cystathionine L-homocysteine-lyase (deaminating; pyruvate-forming) (EC 4.4.1.13, 4.4.1.6, 4.4.1.8), encoded by MAHDIM_00730 or MAHDIM_04655.

Genes: MAHDIM_00730, MAHDIM_04655, MAHDIM_11165

Subsystem: glucosinolate biosynthesis from phenylalanine